Path2Models BMID000000141672: Thiamine metabolism
Organism: Buchnera aphidicola subsp. Acyrthosiphon pisum (strain APS)
4 reactions and 5 genes.
The model assigns no subsystems; reactions are grouped by the KEGG pathway of their KEGG reaction, so a group may be only a fragment of its pathway. Arrows are two-way because the pipeline did not curate directions.

1. L-cysteine:[ThiI] sulfurtransferase (MNXR48815_i), EC 2.8.1.7
   L-cysteine zwitterion + [Enzyme]-cysteine <=> L-alanine zwitterion + [Enzyme]-S-sulfanylcysteine  (intracellular)
   Genes: BU602

2. 1-Deoxy-D-xylulose-5-phosphate pyruvate-lyase (carboxylating) (MNXR1819_i), EC 2.2.1.7
   H(+) + pyruvate + D-glyceraldehyde 3-phosphate <=> CO(2) + 1-deoxy-D-xylulose 5-phosphate(2-)  (intracellular)
   Genes: BU464 or MetaCyc_BU464_MONOMER

3. ATP:thiamin-phosphate phosphotransferase (MNXR55959_i), EC 2.7.4.16
   ATP + thiamine(1+) monophosphate(2-) <=> ADP + Thiamine diphosphate  (intracellular)
   Genes: BU460 or MetaCyc_BU460_MONOMER

4. Thiamin diphosphate phosphohydrolase (MNXR55934_i), EC 3.6.1.15
   H2O + Thiamine diphosphate <=> H(+) + thiamine(1+) monophosphate(2-) + phosphate  (intracellular)
   Genes: BU460